Glycerophospholipid metabolism in Cutibacterium acnes HL043PA1 (part 2 of 2)
Subsystem of AGORA2 Cutibacterium acnes HL043PA1, a genome-scale metabolic model of Cutibacterium acnes HL043PA1, version 2.01. It holds 154 reactions and 67 genes.

88. 1-octadec-7-enoyl-sn-glycerol 3-phosphate O-acyltransferase (n-C18:1), EC 2.3.1.51
   1-octadec-11-enoyl-sn-glycerol 3-phosphate + cis-octadec-11-enoyl-[acyl-carrier protein] (n-C18:1) => acyl carrier protein + 1,2-dioctadec-11-enoyl-sn-glycerol 3-phosphate  (cytosol)
   Genes: WP_002516511.1 or HMPREF9570_RS00215 or WP_002516470.1 or HMPREF9570_RS08885 or WP_002520380.1 or WP_002515343.1 or HMPREF9570_RS10325

89. CDP-diacylglycerol synthetase (n-C18:1), EC 2.7.7.41
   CTP + proton + 1,2-dioctadec-11-enoyl-sn-glycerol 3-phosphate => CDP-1,2-dioctadec-11-enoylglycerol + Diphosphate  (cytosol)
   Genes: HMPREF9570_RS03010 or WP_002516978.1

90. N-Acyl-L-amino-acid amidohydrolase
   N-Acyl-L-amino acid + Water <=> R total + proton + L-2-Amino acid  (cytosol)
   Genes: WP_002520340.1

91. 1,2-Diacyl-3-beta-D-galactosyl-sn-glycerol acylhydrolase
   D-Galactosyldiacylglycerol + 2 Water <=> Galactosylglycerol + 2 R total + 2 proton  (cytosol)
   Genes: WP_002519630.1 or WP_002517648.1 or WP_002519692.1

92. 6-carboxyhexanoate-CoA ligase, EC 6.2.1.14
   ATP + Coenzyme A + Pimelate => AMP + Pimeloyl-CoA + Diphosphate  (cytosol)

93. diacylglycerol kinase (n-C12:0), EC 2.7.1.107
   1,2-Diacyl-sn-glycerol (didodecanoyl, n-C12:0) + ATP => ADP + proton + 1,2-didodecanoyl-sn-glycerol 3-phosphate  (cytosol)
   Genes: WP_002515033.1 or WP_002516137.1

94. diacylglycerol kinase (n-C14:0), EC 2.7.1.107
   1,2-Diacyl-sn-glycerol (ditetradecanoyl, n-C14:0) + ATP => ADP + proton + 1,2-ditetradecanoyl-sn-glycerol 3-phosphate  (cytosol)
   Genes: WP_002516137.1 or WP_002515033.1

95. diacylglycerol kinase (n-C14:1), EC 2.7.1.107
   1,2-Diacyl-sn-glycerol (ditetradec-7-enoyl, n-C14:1) + ATP => ADP + proton + 1,2-ditetradec-7-enoyl-sn-glycerol 3-phosphate  (cytosol)
   Genes: WP_002515033.1 or WP_002516137.1

96. diacylglycerol kinase (n-C16:0), EC 2.7.1.107
   1,2-Diacyl-sn-glycerol (dihexadecanoyl, n-C16:0) + ATP => ADP + proton + 1,2-dihexadecanoyl-sn-glycerol 3-phosphate  (cytosol)
   Genes: WP_002516137.1 or WP_002515033.1

97. diacylglycerol kinase (n-C16:1), EC 2.7.1.107
   1,2-Diacyl-sn-glycerol (dihexadec-9-enoyl, n-C16:1) + ATP => ADP + proton + 1,2-dihexadec-9-enoyl-sn-glycerol 3-phosphate  (cytosol)
   Genes: WP_002516137.1 or WP_002515033.1

98. diacylglycerol kinase (n-C18:1), EC 2.7.1.107
   1,2-Diacyl-sn-glycerol (dioctadec-11-enoyl, n-C18:1) + ATP => ADP + proton + 1,2-dioctadec-11-enoyl-sn-glycerol 3-phosphate  (cytosol)
   Genes: WP_002516137.1 or WP_002515033.1

99. Ethanolamine-Phosphate Cytidylyltransferase, EC 2.7.7.14
   (2-Aminoethyl)phosphonate + CTP + proton => CMP-2-aminoethylphosphonate + Diphosphate  (cytosol)
   Genes: HMPREF9570_RS08360

100. Glycerophosphodiester Phosphodiesterase (Glycerophosphocholine), EC 3.1.4.2, 3.1.4.46
   sn-Glycero-3-phosphocholine + Water => Choline + Glycerol 3-phosphate + proton  (cytosol)
   Genes: HMPREF9570_RS06505 or WP_002516074.1 or WP_002517875.1 or HMPREF9570_RS02120 or WP_002520352.1

101. Choline dehydrogenase (NADP)
   Choline + Nicotinamide adenine dinucleotide phosphate <=> betaine aldehyde + proton + Nicotinamide adenine dinucleotide phosphate - reduced  (cytosol)
   Genes: HMPREF9570_RS11280 or HMPREF9570_RS07255 or WP_002520084.1 or WP_002520445.1 or HMPREF9570_RS09705 or HMPREF9570_RS06020

102. Phosphatidylcholine:Sterol O-Acyltransferase, EC 2.3.1.43
   cholesterol + Phosphatidylcholine => lysophosphatidylcholine + cholesterol ester  (cytosol)
   Genes: WP_002524383.1 or HMPREF9570_RS02240

103. Lysolecithin 2,3-acylmutase
   2-Acyl-Sn-Glycero-3-Phosphocholine <=> lysophosphatidylcholine  (cytosol)
   Genes: WP_002524388.1 or HMPREF9570_RS01955

104. anteisopentadecanoyl-Diacylglycerol kinase, EC 2.7.1.107
   1,2-Dianteisopentadecanoyl-sn-glycerol + ATP => ADP + proton + 1,2-dianteisopentadecanoyl-sn-glycerol 3-phosphate (12-methyl-tetradecanoyl, anteiso-C15)  (cytosol)
   Genes: WP_002516137.1 or WP_002515033.1

105. isohexadecanoyl-Diacylglycerol kinase, EC 2.7.1.107
   1,2-Diisohexadecanoyl-sn-glycerol + ATP => ADP + proton + 1,2-diisohexadecanoyl-sn-glycerol 3-phosphate (14-methyl-pentadecanoyl, iso-C16)  (cytosol)
   Genes: WP_002516137.1 or WP_002515033.1

106. isopentadecanoyl-Diacylglycerol kinase, EC 2.7.1.107
   1,2-Diisopentadecanoyl-sn-glycerol + ATP => ADP + proton + 1,2-diisopentadecanoyl-sn-glycerol 3-phosphate (13-methyl-tetradecanoyl, iso-C15)  (cytosol)
   Genes: WP_002515033.1 or WP_002516137.1

107. isotetradecanoyl-Diacylglycerol kinase, EC 2.7.1.107
   1,2-Diisotetradecanoyl-sn-glycerol + ATP => ADP + proton + 1,2-diisotetradecanoyl-sn-glycerol 3-phosphate (12-methyl-tridecanoyl, iso-C14)  (cytosol)
   Genes: WP_002515033.1 or WP_002516137.1

108. Lysophospholipase L1 (2-acylglycerophosphotidate, n-C12:0), EC 3.1.1.5
   1-acyl-sn-glycerol 3-phosphate(2-) + Water => laurate + Glycerol 3-phosphate + proton  (cytosol)
   Genes: (WP_074022619.1 or WP_002520207.1 or WP_002515422.1 or HMPREF9570_RS00705 or HMPREF9570_RS00710 or HMPREF9570_RS04055) or (HMPREF9570_RS10830 or HMPREF9570_RS02515 or HMPREF9570_RS10835 or HMPREF9570_RS02520 or HMPREF9570_RS02525)

109. Lysophospholipase L1 (2-acylglycerophosphotidate, n-C14:0), EC 3.1.1.5
   1-tetradecanoyl-sn-glycerol 3-phosphate + Water => Glycerol 3-phosphate + proton + tetradecanoate (n-C14:0)  (cytosol)
   Genes: (WP_002520207.1 or WP_074022619.1 or WP_002515422.1 or HMPREF9570_RS00710 or HMPREF9570_RS04055 or HMPREF9570_RS00705) or (HMPREF9570_RS10835 or HMPREF9570_RS10830 or HMPREF9570_RS02515 or HMPREF9570_RS02525 or HMPREF9570_RS02520)

110. Lysophospholipase L1 (2-acylglycerophosphotidate, n-C14:1), EC 3.1.1.5
   1-tetradec-7-enoyl-sn-glycerol 3-phosphate + Water => Glycerol 3-phosphate + proton + tetradecenoate (n-C14:1)  (cytosol)
   Genes: (WP_074022619.1 or WP_002520207.1 or WP_002515422.1 or HMPREF9570_RS00710 or HMPREF9570_RS04055 or HMPREF9570_RS00705) or (HMPREF9570_RS10830 or HMPREF9570_RS02515 or HMPREF9570_RS10835 or HMPREF9570_RS02520 or HMPREF9570_RS02525)

111. Lysophospholipase L1 (2-acylglycerophosphotidate, n-C16:0), EC 3.1.1.5
   1-hexadecanoyl-sn-glycerol 3-phosphate + Water => Glycerol 3-phosphate + proton + Hexadecanoate (n-C16:0)  (cytosol)
   Genes: (HMPREF9570_RS04055 or HMPREF9570_RS00710 or HMPREF9570_RS00705 or WP_002520207.1 or WP_074022619.1 or WP_002515422.1) or (HMPREF9570_RS02520 or HMPREF9570_RS02525 or HMPREF9570_RS10830 or HMPREF9570_RS02515 or HMPREF9570_RS10835)

112. Lysophospholipase L1 (2-acylglycerophosphotidate, n-C16:1), EC 3.1.1.5
   1-hexadec-9-enoyl-sn-glycerol 3-phosphate + Water => Glycerol 3-phosphate + proton + Hexadecenoate (n-C16:1)  (cytosol)
   Genes: (WP_074022619.1 or WP_002520207.1 or WP_002515422.1 or HMPREF9570_RS04055 or HMPREF9570_RS00710 or HMPREF9570_RS00705) or (HMPREF9570_RS10835 or HMPREF9570_RS02515 or HMPREF9570_RS10830 or HMPREF9570_RS02525 or HMPREF9570_RS02520)

113. Lysophospholipase L1 (2-acylglycerophosphotidate, n-C18:1), EC 3.1.1.5
   1-octadec-11-enoyl-sn-glycerol 3-phosphate + Water => Glycerol 3-phosphate + proton + octadecenoate (n-C18:1)  (cytosol)
   Genes: (WP_002520207.1 or WP_074022619.1 or WP_002515422.1 or HMPREF9570_RS00710 or HMPREF9570_RS04055 or HMPREF9570_RS00705) or (HMPREF9570_RS02525 or HMPREF9570_RS02520 or HMPREF9570_RS10835 or HMPREF9570_RS02515 or HMPREF9570_RS10830)

114. Lysophospholipase L1 (2-acylglycerophosphoethanolamine, n-C12:0), EC 3.1.1.5
   1-Acyl-sn-glycero-3-phosphoethanolamine (n-C12:0) + Water => laurate + sn-Glycero-3-phosphoethanolamine + proton  (cytosol)
   Genes: (HMPREF9570_RS00705 or HMPREF9570_RS04055 or HMPREF9570_RS00710 or WP_074022619.1 or WP_002520207.1 or WP_002515422.1) or (HMPREF9570_RS02520 or HMPREF9570_RS02525 or HMPREF9570_RS02515 or HMPREF9570_RS10830 or HMPREF9570_RS10835)

115. Glycerophosphodiester phosphodiesterase (Glycerophosphoethanolamine), EC 3.1.4.46
   sn-Glycero-3-phosphoethanolamine + Water => Ethanolamine + Glycerol 3-phosphate + proton  (cytosol)
   Genes: HMPREF9570_RS02120 or WP_002517875.1 or WP_002520352.1 or HMPREF9570_RS06505 or WP_002516074.1

116. Lysophospholipase L1 (2-acylglycerophosphoethanolamine, n-C14:0), EC 3.1.1.5
   1-Acyl-sn-glycero-3-phosphoethanolamine (n-C14:0) + Water => sn-Glycero-3-phosphoethanolamine + proton + tetradecanoate (n-C14:0)  (cytosol)
   Genes: (WP_002520207.1 or WP_074022619.1 or WP_002515422.1 or HMPREF9570_RS00705 or HMPREF9570_RS04055 or HMPREF9570_RS00710) or (HMPREF9570_RS10835 or HMPREF9570_RS02515 or HMPREF9570_RS10830 or HMPREF9570_RS02525 or HMPREF9570_RS02520)

117. Lysophospholipase L1 (2-acylglycerophosphoethanolamine, n-C14:1), EC 3.1.1.5
   1-Acyl-sn-glycero-3-phosphoethanolamine (n-C14:1) + Water => sn-Glycero-3-phosphoethanolamine + proton + tetradecenoate (n-C14:1)  (cytosol)
   Genes: (WP_002515422.1 or WP_074022619.1 or WP_002520207.1 or HMPREF9570_RS04055 or HMPREF9570_RS00710 or HMPREF9570_RS00705) or (HMPREF9570_RS02520 or HMPREF9570_RS02525 or HMPREF9570_RS10830 or HMPREF9570_RS02515 or HMPREF9570_RS10835)

118. Lysophospholipase L1 (2-acylglycerophosphoethanolamine, n-C16:0), EC 3.1.1.5
   1-Acyl-sn-glycero-3-phosphoethanolamine (n-C16:0) + Water => sn-Glycero-3-phosphoethanolamine + proton + Hexadecanoate (n-C16:0)  (cytosol)
   Genes: (WP_002520207.1 or WP_074022619.1 or WP_002515422.1 or HMPREF9570_RS00705 or HMPREF9570_RS00710 or HMPREF9570_RS04055) or (HMPREF9570_RS02520 or HMPREF9570_RS02525 or HMPREF9570_RS10830 or HMPREF9570_RS02515 or HMPREF9570_RS10835)

119. Lysophospholipase L1 (2-acylglycerophosphoethanolamine, n-C16:1), EC 3.1.1.5
   1-Acyl-sn-glycero-3-phosphoethanolamine (n-C16:1) + Water => sn-Glycero-3-phosphoethanolamine + proton + Hexadecenoate (n-C16:1)  (cytosol)
   Genes: (WP_002515422.1 or WP_074022619.1 or WP_002520207.1 or HMPREF9570_RS00710 or HMPREF9570_RS04055 or HMPREF9570_RS00705) or (HMPREF9570_RS10830 or HMPREF9570_RS02515 or HMPREF9570_RS10835 or HMPREF9570_RS02520 or HMPREF9570_RS02525)

120. Lysophospholipase L1 (2-acylglycerophosphoethanolamine, n-C18:0), EC 3.1.1.5
   1-Acyl-sn-glycero-3-phosphoethanolamine (n-C18:0) + Water => sn-Glycero-3-phosphoethanolamine + proton + octadecanoate (n-C18:0)  (cytosol)
   Genes: (WP_002520207.1 or WP_074022619.1 or WP_002515422.1 or HMPREF9570_RS00705 or HMPREF9570_RS04055 or HMPREF9570_RS00710) or (HMPREF9570_RS10830 or HMPREF9570_RS02515 or HMPREF9570_RS10835 or HMPREF9570_RS02520 or HMPREF9570_RS02525)

121. Lysophospholipase L1 (2-acylglycerophosphoethanolamine, n-C18:1), EC 3.1.1.5
   1-Acyl-sn-glycero-3-phosphoethanolamine (n-C18:1) + Water => sn-Glycero-3-phosphoethanolamine + proton + octadecenoate (n-C18:1)  (cytosol)
   Genes: (HMPREF9570_RS04055 or HMPREF9570_RS00710 or HMPREF9570_RS00705 or WP_002520207.1 or WP_074022619.1 or WP_002515422.1) or (HMPREF9570_RS10835 or HMPREF9570_RS10830 or HMPREF9570_RS02515 or HMPREF9570_RS02525 or HMPREF9570_RS02520)

122. Lysophospholipase L1 (2-acylglycerophosphoglycerol, n-C12:0), EC 3.1.1.5
   1-Acyl-sn-glycero-3-phosphoglycerol (n-C12:0) + Water => laurate + Glycerophosphoglycerol + proton  (cytosol)
   Genes: (WP_002520207.1 or WP_074022619.1 or WP_002515422.1 or HMPREF9570_RS04055 or HMPREF9570_RS00710 or HMPREF9570_RS00705) or (HMPREF9570_RS10835 or HMPREF9570_RS02515 or HMPREF9570_RS10830 or HMPREF9570_RS02525 or HMPREF9570_RS02520)

123. Glycerophosphodiester phosphodiesterase (Glycerophosphoglycerol), EC 3.1.4.46
   Glycerophosphoglycerol + Water => Glycerol 3-phosphate + Glycerol + proton  (cytosol)
   Genes: HMPREF9570_RS06505 or WP_002516074.1 or HMPREF9570_RS02120 or WP_002517875.1 or WP_002520352.1

124. Lysophospholipase L1 (2-acylglycerophosphoglycerol, n-C14:0), EC 3.1.1.5
   1-Acyl-sn-glycero-3-phosphoglycerol (n-C14:0) + Water => Glycerophosphoglycerol + proton + tetradecanoate (n-C14:0)  (cytosol)
   Genes: (HMPREF9570_RS00710 or HMPREF9570_RS04055 or HMPREF9570_RS00705 or WP_002520207.1 or WP_074022619.1 or WP_002515422.1) or (HMPREF9570_RS02520 or HMPREF9570_RS02525 or HMPREF9570_RS02515 or HMPREF9570_RS10830 or HMPREF9570_RS10835)

125. Lysophospholipase L1 (2-acylglycerophosphoglycerol, n-C14:1), EC 3.1.1.5
   1-Acyl-sn-glycero-3-phosphoglycerol (n-C14:1) + Water => Glycerophosphoglycerol + proton + tetradecenoate (n-C14:1)  (cytosol)
   Genes: (HMPREF9570_RS00705 or HMPREF9570_RS04055 or HMPREF9570_RS00710 or WP_002515422.1 or WP_074022619.1 or WP_002520207.1) or (HMPREF9570_RS02525 or HMPREF9570_RS02520 or HMPREF9570_RS10835 or HMPREF9570_RS10830 or HMPREF9570_RS02515)

126. Lysophospholipase L1 (2-acylglycerophosphoglycerol, n-C16:0), EC 3.1.1.5
   1-Acyl-sn-glycero-3-phosphoglycerol (n-C16:0) + Water => Glycerophosphoglycerol + proton + Hexadecanoate (n-C16:0)  (cytosol)
   Genes: (WP_002515422.1 or WP_074022619.1 or WP_002520207.1 or HMPREF9570_RS00710 or HMPREF9570_RS04055 or HMPREF9570_RS00705) or (HMPREF9570_RS02515 or HMPREF9570_RS10830 or HMPREF9570_RS10835 or HMPREF9570_RS02520 or HMPREF9570_RS02525)

127. Lysophospholipase L1 (2-acylglycerophosphoglycerol, n-C16:1), EC 3.1.1.5
   1-Acyl-sn-glycero-3-phosphoglycerol (n-C16:1) + Water => Glycerophosphoglycerol + proton + Hexadecenoate (n-C16:1)  (cytosol)
   Genes: (HMPREF9570_RS00710 or HMPREF9570_RS04055 or HMPREF9570_RS00705 or WP_074022619.1 or WP_002520207.1 or WP_002515422.1) or (HMPREF9570_RS02525 or HMPREF9570_RS02520 or HMPREF9570_RS10835 or HMPREF9570_RS02515 or HMPREF9570_RS10830)

128. Lysophospholipase L1 (2-acylglycerophosphoglycerol, n-C18:0), EC 3.1.1.5
   1-Acyl-sn-glycero-3-phosphoglycerol (n-C18:0) + Water => Glycerophosphoglycerol + proton + octadecanoate (n-C18:0)  (cytosol)
   Genes: (WP_002515422.1 or WP_002520207.1 or WP_074022619.1 or HMPREF9570_RS00705 or HMPREF9570_RS00710 or HMPREF9570_RS04055) or (HMPREF9570_RS10835 or HMPREF9570_RS02515 or HMPREF9570_RS10830 or HMPREF9570_RS02525 or HMPREF9570_RS02520)

129. Lysophospholipase L1 (2-acylglycerophosphoglycerol, n-C18:1), EC 3.1.1.5
   1-Acyl-sn-glycero-3-phosphoglycerol (n-C18:1) + Water => Glycerophosphoglycerol + proton + octadecenoate (n-C18:1)  (cytosol)
   Genes: (HMPREF9570_RS00710 or HMPREF9570_RS04055 or HMPREF9570_RS00705 or WP_002515422.1 or WP_074022619.1 or WP_002520207.1) or (HMPREF9570_RS02525 or HMPREF9570_RS02520 or HMPREF9570_RS10835 or HMPREF9570_RS10830 or HMPREF9570_RS02515)

130. Lysophospholipase L2 (2-acylglycerophosphotidate, n-C12:0), EC 3.1.1.5
   2-dodecanoyl-sn-glycerol 3-phosphate + Water => laurate + Glycerol 3-phosphate + 2 proton  (cytosol)
   Genes: (WP_002515422.1 or WP_002520207.1 or WP_074022619.1 or HMPREF9570_RS00705 or HMPREF9570_RS00710 or HMPREF9570_RS04055) or (HMPREF9570_RS10830 or HMPREF9570_RS02515 or HMPREF9570_RS10835 or HMPREF9570_RS02520 or HMPREF9570_RS02525)

131. Lysophospholipase L2 (2-acylglycerophosphotidate, n-C14:0), EC 3.1.1.5
   2-tetradecanoyl-sn-glycerol 3-phosphate + Water => Glycerol 3-phosphate + 2 proton + tetradecanoate (n-C14:0)  (cytosol)
   Genes: (HMPREF9570_RS04055 or HMPREF9570_RS00710 or HMPREF9570_RS00705 or WP_074022619.1 or WP_002520207.1 or WP_002515422.1) or (HMPREF9570_RS02515 or HMPREF9570_RS10830 or HMPREF9570_RS10835 or HMPREF9570_RS02520 or HMPREF9570_RS02525)

132. Lysophospholipase L2 (2-acylglycerophosphotidate, n-C14:1), EC 3.1.1.5
   2-tetradec-7-enoyl-sn-glycerol 3-phosphate + Water => Glycerol 3-phosphate + 2 proton + tetradecenoate (n-C14:1)  (cytosol)
   Genes: (WP_074022619.1 or WP_002520207.1 or WP_002515422.1 or HMPREF9570_RS00710 or HMPREF9570_RS04055 or HMPREF9570_RS00705) or (HMPREF9570_RS10835 or HMPREF9570_RS10830 or HMPREF9570_RS02515 or HMPREF9570_RS02525 or HMPREF9570_RS02520)

133. Lysophospholipase L2 (2-acylglycerophosphotidate, n-C16:0), EC 3.1.1.5
   2-hexadecanoyl-sn-glycerol 3-phosphate + Water => Glycerol 3-phosphate + 2 proton + Hexadecanoate (n-C16:0)  (cytosol)
   Genes: (HMPREF9570_RS00705 or HMPREF9570_RS00710 or HMPREF9570_RS04055 or WP_002520207.1 or WP_074022619.1 or WP_002515422.1) or (HMPREF9570_RS02515 or HMPREF9570_RS10830 or HMPREF9570_RS10835 or HMPREF9570_RS02520 or HMPREF9570_RS02525)

134. Lysophospholipase L2 (2-acylglycerophosphotidate, n-C16:1), EC 3.1.1.5
   2-hexadec-9-enoyl-sn-glycerol 3-phosphate + Water => Glycerol 3-phosphate + 2 proton + Hexadecenoate (n-C16:1)  (cytosol)
   Genes: (HMPREF9570_RS00710 or HMPREF9570_RS04055 or HMPREF9570_RS00705 or WP_002515422.1 or WP_002520207.1 or WP_074022619.1) or (HMPREF9570_RS02520 or HMPREF9570_RS02525 or HMPREF9570_RS10830 or HMPREF9570_RS02515 or HMPREF9570_RS10835)

135. Lysophospholipase L2 (2-acylglycerophosphotidate, n-C18:0), EC 3.1.1.5
   2-octadecanoyl-sn-glycerol 3-phosphate + Water => Glycerol 3-phosphate + 2 proton + octadecanoate (n-C18:0)  (cytosol)
   Genes: (HMPREF9570_RS00705 or HMPREF9570_RS04055 or HMPREF9570_RS00710 or WP_074022619.1 or WP_002520207.1 or WP_002515422.1) or (HMPREF9570_RS02525 or HMPREF9570_RS02520 or HMPREF9570_RS10835 or HMPREF9570_RS02515 or HMPREF9570_RS10830)

136. Lysophospholipase L2 (2-acylglycerophosphotidate, n-C18:1), EC 3.1.1.5
   2-octadec-11-enoyl-sn-glycerol 3-phosphate + Water => Glycerol 3-phosphate + 2 proton + octadecenoate (n-C18:1)  (cytosol)
   Genes: (HMPREF9570_RS00705 or HMPREF9570_RS04055 or HMPREF9570_RS00710 or WP_002515422.1 or WP_074022619.1 or WP_002520207.1) or (HMPREF9570_RS02525 or HMPREF9570_RS02520 or HMPREF9570_RS10835 or HMPREF9570_RS02515 or HMPREF9570_RS10830)

137. Lysophospholipase L2 (2-acylglycerophosphoethanolamine, n-C12:0), EC 3.1.1.5
   2-Acyl-sn-glycero-3-phosphoethanolamine (n-C12:0) + Water => laurate + sn-Glycero-3-phosphoethanolamine + proton  (cytosol)
   Genes: (WP_002520207.1 or WP_074022619.1 or WP_002515422.1 or HMPREF9570_RS00705 or HMPREF9570_RS04055 or HMPREF9570_RS00710) or (HMPREF9570_RS10830 or HMPREF9570_RS02515 or HMPREF9570_RS10835 or HMPREF9570_RS02520 or HMPREF9570_RS02525)

138. Lysophospholipase L2 (2-acylglycerophosphoethanolamine, n-C14:0), EC 3.1.1.5
   2-Acyl-sn-glycero-3-phosphoethanolamine (n-C14:0) + Water => sn-Glycero-3-phosphoethanolamine + proton + tetradecanoate (n-C14:0)  (cytosol)
   Genes: (HMPREF9570_RS00705 or HMPREF9570_RS04055 or HMPREF9570_RS00710 or WP_074022619.1 or WP_002520207.1 or WP_002515422.1) or (HMPREF9570_RS10830 or HMPREF9570_RS02515 or HMPREF9570_RS10835 or HMPREF9570_RS02520 or HMPREF9570_RS02525)

139. Lysophospholipase L2 (2-acylglycerophosphoethanolamine, n-C14:1), EC 3.1.1.5
   2-Acyl-sn-glycero-3-phosphoethanolamine (n-C14:1) + Water => sn-Glycero-3-phosphoethanolamine + proton + tetradecenoate (n-C14:1)  (cytosol)
   Genes: (HMPREF9570_RS00705 or HMPREF9570_RS04055 or HMPREF9570_RS00710 or WP_002515422.1 or WP_074022619.1 or WP_002520207.1) or (HMPREF9570_RS02525 or HMPREF9570_RS02520 or HMPREF9570_RS10835 or HMPREF9570_RS02515 or HMPREF9570_RS10830)

140. Lysophospholipase L2 (2-acylglycerophosphoethanolamine, n-C16:0), EC 3.1.1.5
   2-Acyl-sn-glycero-3-phosphoethanolamine (n-C16:0) + Water => sn-Glycero-3-phosphoethanolamine + proton + Hexadecanoate (n-C16:0)  (cytosol)
   Genes: (HMPREF9570_RS00710 or HMPREF9570_RS04055 or HMPREF9570_RS00705 or WP_074022619.1 or WP_002520207.1 or WP_002515422.1) or (HMPREF9570_RS02525 or HMPREF9570_RS02520 or HMPREF9570_RS10835 or HMPREF9570_RS02515 or HMPREF9570_RS10830)

141. Lysophospholipase L2 (2-acylglycerophosphoethanolamine, n-C16:1), EC 3.1.1.5
   2-Acyl-sn-glycero-3-phosphoethanolamine (n-C16:1) + Water => sn-Glycero-3-phosphoethanolamine + proton + Hexadecenoate (n-C16:1)  (cytosol)
   Genes: (WP_074022619.1 or WP_002520207.1 or WP_002515422.1 or HMPREF9570_RS04055 or HMPREF9570_RS00710 or HMPREF9570_RS00705) or (HMPREF9570_RS02525 or HMPREF9570_RS02520 or HMPREF9570_RS10835 or HMPREF9570_RS10830 or HMPREF9570_RS02515)

142. Lysophospholipase L2 (2-acylglycerophosphoethanolamine, n-C18:0), EC 3.1.1.5
   2-Acyl-sn-glycero-3-phosphoethanolamine (n-C18:0) + Water => sn-Glycero-3-phosphoethanolamine + proton + octadecanoate (n-C18:0)  (cytosol)
   Genes: (WP_002515422.1 or WP_074022619.1 or WP_002520207.1 or HMPREF9570_RS00710 or HMPREF9570_RS04055 or HMPREF9570_RS00705) or (HMPREF9570_RS02515 or HMPREF9570_RS10830 or HMPREF9570_RS10835 or HMPREF9570_RS02520 or HMPREF9570_RS02525)

143. Lysophospholipase L2 (2-acylglycerophosphoethanolamine, n-C18:1), EC 3.1.1.5
   2-Acyl-sn-glycero-3-phosphoethanolamine (n-C18:1) + Water => sn-Glycero-3-phosphoethanolamine + proton + octadecenoate (n-C18:1)  (cytosol)
   Genes: (WP_002520207.1 or WP_074022619.1 or WP_002515422.1 or HMPREF9570_RS00705 or HMPREF9570_RS00710 or HMPREF9570_RS04055) or (HMPREF9570_RS02520 or HMPREF9570_RS02525 or HMPREF9570_RS10830 or HMPREF9570_RS02515 or HMPREF9570_RS10835)

144. Lysophospholipase L2 (2-acylglycerophosphoglycerol, n-C12:0), EC 3.1.1.5
   2-Acyl-sn-glycero-3-phosphoglycerol (n-C12:0) + Water => laurate + Glycerophosphoglycerol + proton  (cytosol)
   Genes: (WP_002515422.1 or WP_002520207.1 or WP_074022619.1 or HMPREF9570_RS00705 or HMPREF9570_RS00710 or HMPREF9570_RS04055) or (HMPREF9570_RS10830 or HMPREF9570_RS02515 or HMPREF9570_RS10835 or HMPREF9570_RS02520 or HMPREF9570_RS02525)

145. Lysophospholipase L2 (2-acylglycerophosphoglycerol, n-C14:0), EC 3.1.1.5
   2-Acyl-sn-glycero-3-phosphoglycerol (n-C14:0) + Water => Glycerophosphoglycerol + proton + tetradecanoate (n-C14:0)  (cytosol)
   Genes: (HMPREF9570_RS00705 or HMPREF9570_RS04055 or HMPREF9570_RS00710 or WP_002515422.1 or WP_002520207.1 or WP_074022619.1) or (HMPREF9570_RS02515 or HMPREF9570_RS10830 or HMPREF9570_RS10835 or HMPREF9570_RS02520 or HMPREF9570_RS02525)

146. Lysophospholipase L2 (2-acylglycerophosphoglycerol, n-C14:1), EC 3.1.1.5
   2-Acyl-sn-glycero-3-phosphoglycerol (n-C14:1) + Water => Glycerophosphoglycerol + proton + tetradecenoate (n-C14:1)  (cytosol)
   Genes: (WP_074022619.1 or WP_002520207.1 or WP_002515422.1 or HMPREF9570_RS04055 or HMPREF9570_RS00710 or HMPREF9570_RS00705) or (HMPREF9570_RS10835 or HMPREF9570_RS02515 or HMPREF9570_RS10830 or HMPREF9570_RS02525 or HMPREF9570_RS02520)

147. Lysophospholipase L2 (2-acylglycerophosphoglycerol, n-C16:0), EC 3.1.1.5
   2-Acyl-sn-glycero-3-phosphoglycerol (n-C16:0) + Water => Glycerophosphoglycerol + proton + Hexadecanoate (n-C16:0)  (cytosol)
   Genes: (HMPREF9570_RS00710 or HMPREF9570_RS04055 or HMPREF9570_RS00705 or WP_002515422.1 or WP_074022619.1 or WP_002520207.1) or (HMPREF9570_RS10830 or HMPREF9570_RS02515 or HMPREF9570_RS10835 or HMPREF9570_RS02520 or HMPREF9570_RS02525)

148. Lysophospholipase L2 (2-acylglycerophosphoglycerol, n-C16:1), EC 3.1.1.5
   2-Acyl-sn-glycero-3-phosphoglycerol (n-C16:1) + Water => Glycerophosphoglycerol + proton + Hexadecenoate (n-C16:1)  (cytosol)
   Genes: (HMPREF9570_RS00710 or HMPREF9570_RS04055 or HMPREF9570_RS00705 or WP_074022619.1 or WP_002520207.1 or WP_002515422.1) or (HMPREF9570_RS02520 or HMPREF9570_RS02525 or HMPREF9570_RS10830 or HMPREF9570_RS02515 or HMPREF9570_RS10835)

149. Lysophospholipase L2 (2-acylglycerophosphoglycerol, n-C18:0), EC 3.1.1.5
   2-Acyl-sn-glycero-3-phosphoglycerol (n-C18:0) + Water => Glycerophosphoglycerol + proton + octadecanoate (n-C18:0)  (cytosol)
   Genes: (WP_002515422.1 or WP_002520207.1 or WP_074022619.1 or HMPREF9570_RS04055 or HMPREF9570_RS00710 or HMPREF9570_RS00705) or (HMPREF9570_RS10835 or HMPREF9570_RS10830 or HMPREF9570_RS02515 or HMPREF9570_RS02525 or HMPREF9570_RS02520)

150. Lysophospholipase L2 (2-acylglycerophosphoglycerol, n-C18:1), EC 3.1.1.5
   2-Acyl-sn-glycero-3-phosphoglycerol (n-C18:1) + Water => Glycerophosphoglycerol + proton + octadecenoate (n-C18:1)  (cytosol)
   Genes: (HMPREF9570_RS00705 or HMPREF9570_RS04055 or HMPREF9570_RS00710 or WP_074022619.1 or WP_002520207.1 or WP_002515422.1) or (HMPREF9570_RS02525 or HMPREF9570_RS02520 or HMPREF9570_RS10835 or HMPREF9570_RS10830 or HMPREF9570_RS02515)

151. Phosphoethanolamine Cytidyltransferase, EC 2.7.7.14
   CTP + O-phosphonatoethanaminium(1-) + proton => CDP-ethanolamine(1-) + Diphosphate  (cytosol)
   Genes: HMPREF9570_RS08360

152. Alkyl Acylglycerol Phosphoethanolamine Transferase
   1-alkyl 2-acylglycerol + CDP-ethanolamine(1-) + proton => 1-alkyl 2-acylglycerol 3-phosphoethanolamine + CMP + Water  (cytosol)
   Genes: HMPREF9570_RS08735 or WP_002520392.1

153. S-Adenosyl-L-Methionine:Ethanolamine-Phosphate N-Methyltransferase, EC 2.1.1.103
   S-Adenosyl-L-methionine + O-phosphonatoethanaminium(1-) <=> N-methylethanolaminium phosphate(1-) + S-Adenosyl-L-homocysteine + proton  (cytosol)
   Genes: WP_002515085.1

154. CTP:N-methylethanolamine-phosphate cytidylyltransferase
   N-methylethanolaminium phosphate(1-) + CTP + proton <=> CDP-N-methylethanolamine + Diphosphate  (cytosol)
   Genes: HMPREF9570_RS05125 or WP_002517178.1